Pathway: Terpenoid backbone biosynthesis - Bibersteinia trehalosi USDA-ARS-USMARC-190
KEGG pathway btra00900
Organism: Bibersteinia trehalosi USDA-ARS-USMARC-190 (Prokaryotes > Bacteria > other Gammaproteobacteria > Bibersteinia)
Projected from a reference pathway through KEGG orthologs, so not all of it need apply to this organism.
Class: Metabolism > Metabolism of terpenoids and polyketides

Terpenoids, also known as isoprenoids, are a large class of natural products consisting of isoprene (C5) units. There are two biosynthetic pathways, the mevalonate pathway and the non-mevalonate pathway or the MEP/DOXP pathway, for the terpenoid building blocks: isopentenyl diphosphate (IPP) and dimethylallyl diphosphate (DMAPP). The action of prenyltransferases then generates higher-order building blocks: geranyl diphosphate (GPP), farsenyl diphosphate (FPP), and geranylgeranyl diphosphate (GGPP), which are the precursors of monoterpenoids (C10), sesquiterpenoids (C15), and diterpenoids (C20), respectively. Condensation of these building blocks gives rise to the precursors of sterols (C30) and carotenoids (C40). The MEP/DOXP pathway is absent in higher animals and fungi, but in green plants the MEP/DOXP and mevalonate pathways co-exist in separate cellular compartments. The MEP/DOXP pathway, operating in the plastids, is responsible for the formation of essential oil monoterpenes and linalyl acetate, some sesquiterpenes, diterpenes, and carotenoids and phytol. The mevalonate pathway, operating in the cytosol, gives rise to triterpenes, sterols, and most sesquiterpenes.

C5 isoprenoid biosynthesis, non-mevalonate pathway (module M00096, partly present):
1) D-Glyceraldehyde 3-phosphate + Pyruvate <=> 1-Deoxy-D-xylulose 5-phosphate. Pyruvate + D-Glyceraldehyde 3-phosphate <=> 1-Deoxy-D-xylulose 5-phosphate + CO2 (R05636, EC 2.2.1.7). Catalysed by 1-deoxy-D-xylulose-5-phosphate synthase: F544_7490.
2) 1-Deoxy-D-xylulose 5-phosphate => 2-C-Methyl-D-erythritol 4-phosphate. 2-C-Methyl-D-erythritol 4-phosphate + NADP+ <=> 1-Deoxy-D-xylulose 5-phosphate + NADPH + H+ (R05688, EC 1.1.1.267). Catalysed by 1-deoxy-D-xylulose-5-phosphate reductoisomerase: F544_14350.
3) 2-C-Methyl-D-erythritol 4-phosphate => 4-(Cytidine 5'-diphospho)-2-C-methyl-D-erythritol. 2-C-Methyl-D-erythritol 4-phosphate + CTP <=> 4-(Cytidine 5'-diphospho)-2-C-methyl-D-erythritol + Diphosphate (R05633, EC 2.7.7.60). Catalysed by 2-C-methyl-D-erythritol 4-phosphate cytidylyltransferase: F544_11800.
4) 4-(Cytidine 5'-diphospho)-2-C-methyl-D-erythritol => 2-Phospho-4-(cytidine 5'-diphospho)-2-C-methyl-D-erythritol. 4-(Cytidine 5'-diphospho)-2-C-methyl-D-erythritol + ATP <=> 2-Phospho-4-(cytidine 5'-diphospho)-2-C-methyl-D-erythritol + ADP (R05634, EC 2.7.1.148). Catalysed by 4-diphosphocytidyl-2-C-methyl-D-erythritol kinase: F544_10340.
5) 2-Phospho-4-(cytidine 5'-diphospho)-2-C-methyl-D-erythritol => 2-C-Methyl-D-erythritol 2,4-cyclodiphosphate. 2-Phospho-4-(cytidine 5'-diphospho)-2-C-methyl-D-erythritol <=> 2-C-Methyl-D-erythritol 2,4-cyclodiphosphate + CMP (R05637, EC 4.6.1.12). Catalysed by 2-C-methyl-D-erythritol 2,4-cyclodiphosphate synthase: F544_11810.
6) 2-C-Methyl-D-erythritol 2,4-cyclodiphosphate => 1-Hydroxy-2-methyl-2-butenyl 4-diphosphate. 2-C-Methyl-D-erythritol 2,4-cyclodiphosphate + 2 Reduced ferredoxin <=> 1-Hydroxy-2-methyl-2-butenyl 4-diphosphate + H2O + 2 Oxidized ferredoxin (R08689, EC 1.17.7.1). Catalysed by (E)-4-hydroxy-3-methylbut-2-enyl-diphosphate synthase: F544_7870. Alternatively: 1-Hydroxy-2-methyl-2-butenyl 4-diphosphate + H2O + Oxidized flavodoxin <=> 2-C-Methyl-D-erythritol 2,4-cyclodiphosphate + Reduced flavodoxin (R10859, EC 1.17.7.3). Catalysed by (E)-4-hydroxy-3-methylbut-2-enyl-diphosphate synthase: F544_7870.
7) 1-Hydroxy-2-methyl-2-butenyl 4-diphosphate => Isopentenyl diphosphate. 1-Hydroxy-2-methyl-2-butenyl 4-diphosphate + 2 Reduced ferredoxin + 2 H+ <=> Isopentenyl diphosphate + 2 Oxidized ferredoxin + H2O (R05884, EC 1.17.7.4). Catalysed by 4-hydroxy-3-methylbut-2-en-1-yl diphosphate reductase: F544_1470.
8) Isopentenyl diphosphate <=> Dimethylallyl diphosphate. Reaction R01123. No gene is listed for this step.

C10-C20 isoprenoid biosynthesis, bacteria (module M00364, partly present):
1) Dimethylallyl diphosphate + Isopentenyl diphosphate => Geranyl diphosphate. Dimethylallyl diphosphate + Isopentenyl diphosphate <=> Diphosphate + Geranyl diphosphate (R01658, EC 2.5.1.1). Catalysed by farnesyl diphosphate synthase: F544_13770.
2) Geranyl diphosphate + Isopentenyl diphosphate => trans,trans-Farnesyl diphosphate. Geranyl diphosphate + Isopentenyl diphosphate <=> Diphosphate + trans,trans-Farnesyl diphosphate (R02003, EC 2.5.1.10). Catalysed by farnesyl diphosphate synthase: F544_13770.
3) trans,trans-Farnesyl diphosphate + Isopentenyl diphosphate => Geranylgeranyl diphosphate. Reaction R02061. No gene is listed for this step.

Further reactions:
- Acetyl-CoA <=> Acetoacetyl-CoA. 2 Acetyl-CoA <=> CoA + Acetoacetyl-CoA (R00238, EC 2.3.1.9). Catalysed by acetyl-CoA C-acetyltransferase: F544_8950.
- trans-Anhydromevalonate 5-phosphate => Isopentenyl phosphate. trans-Anhydromevalonate 5-phosphate <=> Isopentenyl phosphate + CO2 (R12895, EC 4.1.1.126). Catalysed by flavin prenyltransferase: F544_13800.
- 1-Hydroxy-2-methyl-2-butenyl 4-diphosphate => Dimethylallyl diphosphate. Dimethylallyl diphosphate + 2 Oxidized ferredoxin + H2O <=> 1-Hydroxy-2-methyl-2-butenyl 4-diphosphate + 2 Reduced ferredoxin + 2 H+ (R08210, EC 1.17.7.4). Catalysed by 4-hydroxy-3-methylbut-2-en-1-yl diphosphate reductase: F544_1470.
- trans,trans-Farnesyl diphosphate => di-trans,poly-cis-Undecaprenyl diphosphate. trans,trans-Farnesyl diphosphate + 8 Isopentenyl diphosphate <=> di-trans,poly-cis-Undecaprenyl diphosphate + 8 Diphosphate (R06447, EC 2.5.1.31). Catalysed by undecaprenyl diphosphate synthase: F544_14950.
- trans,trans-Farnesyl diphosphate => all-trans-Octaprenyl diphosphate. trans,trans-Farnesyl diphosphate + 5 Isopentenyl diphosphate <=> all-trans-Octaprenyl diphosphate + 5 Diphosphate (R09248, EC 2.5.1.90). Catalysed by octaprenyl-diphosphate synthase: F544_4270.

Compounds on the reference map, across all species:
Pyruvate; Acetyl-CoA; D-Glyceraldehyde 3-phosphate; Isopentenyl diphosphate; Dimethylallyl diphosphate; Acetoacetyl-CoA; Geranyl diphosphate; Geranylgeranyl diphosphate; (S)-3-Hydroxy-3-methylglutaryl-CoA; (R)-Mevalonate; trans,trans-Farnesyl diphosphate; (R)-5-Phosphomevalonate; (2E,6E)-Farnesol; (R)-5-Diphosphomevalonate; all-trans-Hexaprenyl diphosphate; cis-1,4-Polyisoprene; 2-trans,6-trans-Farnesal; all-trans-Nonaprenyl diphosphate; all-trans-Octaprenyl diphosphate; all-trans-Heptaprenyl diphosphate; Protein C-terminal S-farnesyl-L-cysteine; di-trans,poly-cis-Undecaprenyl diphosphate; Protein C-terminal S-farnesyl-L-cysteine methyl ester; Phytyl diphosphate; ditrans,polycis-Polyprenyl diphosphate; Polyprenol; 2-C-Methyl-D-erythritol 4-phosphate; 4-(Cytidine 5'-diphospho)-2-C-methyl-D-erythritol; 2-Phospho-4-(cytidine 5'-diphospho)-2-C-methyl-D-erythritol; 1-Deoxy-D-xylulose 5-phosphate; 2-C-Methyl-D-erythritol 2,4-cyclodiphosphate; 1-Hydroxy-2-methyl-2-butenyl 4-diphosphate; Isoprene; 2-cis,6-trans-Farnesyl diphosphate; all-trans-Decaprenyl diphosphate; trans,octacis-Decaprenyl diphosphate; Farnesylcysteine; 2-cis,6-cis-Farnesyl diphosphate; tritrans,heptacis-Undecaprenyl diphosphate; trans,polycis-Polyprenyl diphosphate; S-Farnesyl protein; trans,trans-Farnesyl phosphate; Isopentenyl phosphate; (R)-Mevalonate 3-phosphate; (R)-Mevalonate 3,5-bisphosphate; trans-Anhydromevalonate 5-phosphate

Related pathways:
- Glycolysis / Gluconeogenesis; Ubiquinone and other terpenoid-quinone biosynthesis; Cysteine and methionine metabolism
